Histidine metabolism in Streptococcus agalactiae GB00588
Subsystem of AGORA2 Streptococcus agalactiae GB00588, a genome-scale metabolic model of Streptococcus agalactiae GB00588, version 2.01. It holds 12 reactions and 4 genes.

reaction | equation | compartment | EC | gene rule | PMID
ATP phosphoribosyltransferase | ATP + 5-Phospho-alpha-D-ribose 1-diphosphate -> Diphosphate + 1-(5-Phosphoribosyl)-ATP | cytosol | 2.4.2.17 | - | -
phosphoribosyl-ATP pyrophosphatase | H2O + 1-(5-Phosphoribosyl)-ATP -> H+ + Diphosphate + 1-(5-Phosphoribosyl)-AMP | cytosol | 3.6.1.31 | - | -
phosphoribosyl-AMP cyclohydrolase | H2O + 1-(5-Phosphoribosyl)-AMP -> 1-(5-Phosphoribosyl)-5-[(5-phosphoribosylamino)methylideneamino]imidazole-4-carboxamide | cytosol | 3.5.4.19 | - | -
1-(5-phosphoribosyl)-5-[(5-phosphoribosylamino)methylideneamino)imidazole-4-carboxamide isomerase | 1-(5-Phosphoribosyl)-5-[(5-phosphoribosylamino)methylideneamino]imidazole-4-carboxamide <-> 5-[(5-phospho-1-deoxyribulos-1-ylamino)methylideneamino]-1-(5-phosphoribosyl)imidazole-4-carboxamide | cytosol | 5.3.1.16 | - | -
Imidazole-glycerol-3-phosphate synthase | L-glutamine + 5-[(5-phospho-1-deoxyribulos-1-ylamino)methylideneamino]-1-(5-phosphoribosyl)imidazole-4-carboxamide -> 5-Amino-1-(5-Phospho-D-ribosyl)imidazole-4-carboxamide + D-erythro-1-(Imidazol-4-yl)glycerol 3-phosphate + L-glutamate + H+ | cytosol | 2.4.2.- | - | -
imidazoleglycerol-phosphate dehydratase | D-erythro-1-(Imidazol-4-yl)glycerol 3-phosphate -> H2O + 3-(Imidazol-4-yl)-2-oxopropyl phosphate | cytosol | 4.2.1.19 | - | -
Histidinol-phosphate aminotransferase (EC 2.6.1.9) | 2-Oxoglutarate + L-Histidinol phosphate <-> L-glutamate + 3-(Imidazol-4-yl)-2-oxopropyl phosphate | cytosol | 2.6.1.9 | - | -
formimidoylglutamase | N-Formimidoyl-L-glutamate + H2O + H+ -> Formamide + L-glutamate | cytosol | 3.5.3.8 | SAG0331_RS115855 | -
histidinol-phosphatase | H2O + L-Histidinol phosphate -> L-Histidinol + phosphate | cytosol | 3.1.3.15 | - | -
histidinol dehydrogenase | H2O + L-Histidinol + 2 NAD+ -> 3 H+ + L-histidine + 2 NADH | cytosol | 1.1.1.23 | - | -
Histidine Decarboxylase | H+ + L-histidine -> CO2 + Histamine | cytosol | 4.1.1.22, 4.1.1.28 | WP_000019267.1 or SAG0331_RS111590 | -
N-Formyl-L-aspartate amidohydrolase | H2O + N-Formyl-L-aspartate <-> L-aspartate + Formate | cytosol | - | SAG0331_RS114150 | -

Genes: SAG0331_RS115855, WP_000019267.1, SAG0331_RS111590, SAG0331_RS114150